A KEGG organism pathway
Organism: Prosthecochloris sp. SCSIO W1103 (Prokaryotes > Bacteria > Chlorobiota > Prosthecochloris)
Genes are placed on KEGG's reference pathway by orthology. The organism may not use every step.
Only part of this genome's gene assignments is listed here.

## Genes
- cysE (OO005_08360): serine O-acetyltransferase [K00640; EC 2.3.1.30]
- OO005_12370: serine O-acetyltransferase [K00640; EC 2.3.1.30]

This pathway is Exopolysaccharide biosynthesis - Prosthecochloris sp. SCSIO W1103.
KEGG pathway proi00543
Class: Metabolism > Glycan biosynthesis and metabolism
